Pseudomonas_putida_KT2440_SEED_model (auz107/DS_Lab): Arginine and proline metabolism
Organism: Pseudomonas putida KT2440
24 reactions and 26 genes.
The model file names no subsystems; reactions are grouped by the subsystem or pathway that their identifiers have in BiGG, VMH, KEGG or MetaCyc, so a group may be only a fragment of its pathway.

- H2O + L-Arginine → NH3 + Citrulline in the cytosol. L-Arginine iminohydrolase (EC 3.5.3.6), encoded by peg.992.
- Ornithine + Carbamoylphosphate ⇌ Phosphate + 2 H+ + Citrulline in the cytosol. Carbamoyl-phosphate:L-ornithine carbamoyltransferase (EC 2.1.3.3), encoded by (peg.991) or (peg.1070).
- L-Arginine + H+ → CO2 + Agmatine in the cytosol. L-Arginine carboxy-lyase (EC 4.1.1.19), encoded by peg.560.
- H2O + Agmatine ⇌ Urea + Putrescine in the cytosol. Agmatine amidinohydrolase (EC 3.5.3.11), encoded by peg.2175.
- H2O + 4-Guanidinobutanoate ⇌ Urea + GABA in the cytosol. 4-Guanidinobutanoate amidinohydrolase (EC 3.5.3.7), encoded by peg.4463.
- L-Arginine + Succinyl-CoA → CoA + H+ + N2-Succinyl-L-arginine in the cytosol. succinyl-CoA:L-arginine N2-succinyltransferase (EC 2.3.1.109), encoded by peg.4420 and peg.4421.
- 2 H2O + 2 H+ + N2-Succinyl-L-arginine → CO2 + 2 NH3 + N2-Succinyl-L-ornithine in the cytosol. N2-succinyl-L-arginine iminohydrolase (decarboxylating) (EC 3.5.3.23), encoded by peg.4418.
- 2-Oxoglutarate + N2-Succinyl-L-ornithine ⇌ L-Glutamate + N-Succinyl-L-glutamate 5-semialdehyde in the cytosol. N2-succinyl-L-ornithine:2-oxoglutarate 5-aminotransferase (EC 2.6.1.81), encoded by peg.4422.
- H2O + N-Succinyl-L-glutamate ⇌ L-Glutamate + Succinate in the cytosol. N-succinyl-L-glutamate amidohydrolase (EC 3.5.1.96), encoded by peg.4416.
- Acetyl-CoA + L-Glutamate → CoA + H+ + N-Acetyl-L-glutamate in the cytosol. Acetyl-CoA:L-glutamate N-acetyltransferase (EC 2.3.1.1), encoded by (peg.1335) or (peg.5116).
- ATP + H+ + N-Acetyl-L-glutamate ⇌ ADP + n-acetylglutamyl-phosphate in the cytosol. ATP:N-acetyl-L-glutamate 5-phosphotransferase (EC 2.7.2.8), encoded by peg.5220.
- NADPH + n-acetylglutamyl-phosphate → NADP + Phosphate + 2-Acetamido-5-oxopentanoate in the cytosol. N-Acetyl-L-glutamate-5-semialdehyde:NADP+ 5-oxidoreductase (EC 1.2.1.38), encoded by peg.3599.
- 2-Oxoglutarate + N-Acetylornithine ⇌ L-Glutamate + 2-Acetamido-5-oxopentanoate in the cytosol. N2-Acetyl-L-ornithine:2-oxoglutarate aminotransferase (EC 2.6.1.11), encoded by peg.4422.
- ATP + L-Glutamate + H+ ⇌ ADP + L-Glutamyl 5-phosphate in the cytosol. ATP:L-glutamate 5-phosphotransferase (EC 2.7.2.11), encoded by peg.682.
- NADPH + L-Glutamyl 5-phosphate → NADP + Phosphate + L-Glutamate5-semialdehyde in the cytosol. L-Glutamate-5-semialdehyde:NADP+ 5-oxidoreductase (phosphorylationg) (EC 1.2.1.41), encoded by peg.4746.
- L-Glutamate5-semialdehyde → H2O + H+ + 1-Pyrroline-5-carboxylate in the cytosol. L-glutamate 5-semialdehyde dehydratase (spontaneous), encoded by unknown gene.
- NADP + L-Proline ⇌ NADPH + H+ + 1-Pyrroline-5-carboxylate in the cytosol. L-Proline:NADP+ 5-oxidoreductase (EC 1.5.1.2), encoded by peg.5026.
- FAD + L-Proline ⇌ FADH2 + 1-Pyrroline-5-carboxylate in the cytosol. Proline dehydrogenase (EC 1.5.99.8), encoded by peg.4880.
- L-Glutamate + N-Acetylornithine ⇌ Ornithine + N-Acetyl-L-glutamate in the cytosol. N2-Acetyl-L-ornithine:L-glutamate N-acetyltransferase (EC 2.3.1.35), encoded by peg.1335.
- Ornithine → NH3 + H+ + L-Proline in the cytosol. L-Ornithine ammonia-lyase(cyclizing) (EC 4.3.1.12), encoded by (peg.3164) or (peg.3500) or (peg.4374).
- H2O + N-Acetylornithine ⇌ Acetate + Ornithine in the cytosol. N2-Acetyl-L-ornithine amidohydrolase (EC 3.5.1.16), encoded by peg.5117.
- Ornithine + H+ → CO2 + Putrescine in the cytosol. L-Ornithine carboxy-lyase (EC 4.1.1.17), encoded by peg.855.
- H2O + NAD + N-Succinyl-L-glutamate 5-semialdehyde ⇌ NADH + 2 H+ + N-Succinyl-L-glutamate in the cytosol. N-succinyl-L-glutamate 5-semialdehyde:NAD+ oxidoreductase (EC 1.2.1.71), encoded by peg.4419.
- H2O + NAD + 4-Guanidinobutanal ⇌ NADH + 2 H+ + 4-Guanidinobutanoate in the cytosol. 4-Guanidinobutanal:NAD+ 1-oxidoreductase (EC 1.2.1.54), encoded by peg.5209.

Genes: peg.992, peg.560, peg.4420, peg.4421, peg.4746, peg.5209, peg.4463, peg.3164, peg.3500, peg.4374, peg.5026, peg.4880, peg.4418, peg.4416, peg.4419, peg.4422, peg.5220, peg.1335, peg.5116, peg.5117, peg.2175, peg.3599, peg.682, peg.991, peg.1070, peg.855